A KEGG organism pathway
Organism: Leucobacter insecticola (Prokaryotes > Bacteria > Actinomycetota > Leucobacter) (part 2 of 2)
Projected from a reference pathway through KEGG orthologs, so not all of it need apply to this organism.

## Further reactions
- Acetyl-CoA <=> Malonyl-CoA. ATP + Acetyl-CoA + HCO3- <=> ADP + Orthophosphate + Malonyl-CoA (R00742, EC 6.4.1.2). Catalysed by acetyl-CoA carboxylase biotin carboxyl carrier protein: G7067_02240; acetyl-CoA/propionyl-CoA/long-chain acyl-CoA carboxylase, biotin carboxylase, biotin carboxyl carrier protein: G7067_01155.
- Acetaldehyde <=> Acetate. Acetaldehyde + NAD+ + H2O <=> Acetate + NADH + H+ (R00710, EC 1.2.1.3). Catalysed by aldehyde dehydrogenase (NAD+): G7067_05070.
- Acetate <=> Acetyl-CoA. ATP + Acetate + CoA <=> AMP + Diphosphate + Acetyl-CoA (R00235, EC 6.2.1.1). Catalysed by acetyl-CoA synthetase: acs (G7067_00680), G7067_03775, acs (G7067_07625).
- Malonyl-CoA <=> Dodecanoyl-[acyl-carrier protein]. Malonyl-CoA + Acetyl-CoA <=> Dodecanoyl-[acyl-carrier protein] (R11671). Catalysed by 3-oxoacyl-[acyl-carrier protein] reductase: G7067_01060, G7067_08640, G7067_08810; [acyl-carrier-protein] S-malonyltransferase: G7067_09550.
- L-Aspartate <=> Oxaloacetate. L-Aspartate + 2-Oxoglutarate <=> Oxaloacetate + L-Glutamate (R00355, EC 2.6.1.1). Catalysed by aspartate aminotransferase: G7067_00925.
- Pyruvate <=> Phosphoenolpyruvate. ATP + Pyruvate <=> ADP + Phosphoenolpyruvate (R00200, EC 2.7.1.40). Catalysed by pyruvate kinase: pyk (G7067_08305).
- Pyruvate <=> Acetyl-CoA. Pyruvate + CoA + NAD+ <=> Acetyl-CoA + CO2 + NADH + H+ (R00209, EC 1.2.1.104). Catalysed by dihydrolipoyl dehydrogenase: lpdA; pyruvate dehydrogenase E2 component (dihydrolipoyllysine-residue acetyltransferase): G7067_01090, sucB (G7067_09390).
- Dopamine <=> 3,4-Dihydroxyphenylacetaldehyde. Dopamine + H2O + Oxygen <=> 3,4-Dihydroxyphenylacetaldehyde + Ammonia + Hydrogen peroxide (R04300, EC 1.4.3.4). Catalysed by monoamine oxidase: G7067_04130.
- L-Tyrosine <=> 3-(4-Hydroxyphenyl)pyruvate. L-Tyrosine + 2-Oxoglutarate <=> 3-(4-Hydroxyphenyl)pyruvate + L-Glutamate (R00734, EC 2.6.1.1, 2.6.1.9). Catalysed by aspartate aminotransferase: G7067_00925; histidinol-phosphate aminotransferase: hisC, G7067_06585, G7067_11590.
- Isopentenyl diphosphate + Geranyl diphosphate <=> 2-cis,6-trans-Farnesyl diphosphate. Geranyl diphosphate + Isopentenyl diphosphate <=> 2-cis,6-trans-Farnesyl diphosphate + Diphosphate (R08528, EC 2.5.1.68). Catalysed by short-chain Z-isoprenyl diphosphate synthase: G7067_05135.
- Dimethylallyl diphosphate <=> tRNA containing 6-isopentenyladenosine. Dimethylallyl diphosphate + tRNA adenine <=> Diphosphate + tRNA containing 6-isopentenyladenosine (R01122, EC 2.5.1.75). Catalysed by tRNA dimethylallyltransferase: miaA (G7067_11660).
- L-Valine <=> 3-Methyl-2-oxobutanoic acid. L-Valine + Pyruvate <=> 3-Methyl-2-oxobutanoic acid + L-Alanine (R01215, EC 2.6.1.66). Catalysed by alanine-synthesizing transaminase: G7067_01920.
- 2-Oxoglutarate <=> Succinyl-CoA. 2-Oxoglutarate + CoA + NAD+ <=> Succinyl-CoA + CO2 + NADH + H+ (R08549, EC 1.2.1.105). Catalysed by dihydrolipoyl dehydrogenase: lpdA; multifunctional 2-oxoglutarate metabolism enzyme: G7067_06500.
- L-Glutamate <=> 2-Oxoglutarate. 2 L-Glutamate + NADP+ <=> L-Glutamine + 2-Oxoglutarate + NADPH + H+ (R00114, EC 1.4.1.13). Catalysed by glutamate synthase (NADPH) small chain: G7067_08650.
- L-Glutamate <=> L-Glutamyl 5-phosphate. ATP + L-Glutamate <=> ADP + L-Glutamyl 5-phosphate (R00239, EC 2.7.2.11). Catalysed by glutamate 5-kinase: proB (G7067_08380).
- L-Glutamate <=> N-Acetyl-L-glutamate. Acetyl-CoA + L-Glutamate <=> CoA + N-Acetyl-L-glutamate (R00259, EC 2.3.1.1). Catalysed by amino-acid N-acetyltransferase: G7067_13565.
- Uroporphyrinogen I <=> Coproporphyrinogen I. Uroporphyrinogen I <=> Coproporphyrinogen I + 4 CO2 (R04972, EC 4.1.1.37). Catalysed by uroporphyrinogen decarboxylase: hemE.
- Coproporphyrinogen III <=> Coproporphyrin III. Coproporphyrinogen III + 3 Oxygen <=> Coproporphyrin III + 3 Hydrogen peroxide (R04178, EC 1.3.3.15). Catalysed by protoporphyrinogen/coproporphyrinogen III oxidase: G7067_02880.
- Heme <=> Heme O. Heme + H2O + trans,trans-Farnesyl diphosphate <=> Heme O + Diphosphate (R07411, EC 2.5.1.141). Catalysed by heme o synthase: G7067_08890.
- Heme O <=> Heme A. Heme O + H2O + 2 Acceptor <=> Heme A + 2 Reduced acceptor (R07412, EC 1.17.99.9). Catalysed by heme a synthase: G7067_08880.
- Heme <=> Biliverdin. Heme + 6 Reduced ferredoxin + 3 Oxygen + 6 H+ <=> Biliverdin + Fe2+ + CO + 6 Oxidized ferredoxin + 3 H2O (R11579, EC 1.14.15.20). Catalysed by heme oxygenase (biliverdin-producing, ferredoxin): G7067_01620.
- 3-Phospho-D-glycerate <=> 3-Phospho-D-glyceroyl phosphate. ATP + 3-Phospho-D-glycerate <=> ADP + 3-Phospho-D-glyceroyl phosphate (R01512, EC 2.7.2.3). Catalysed by phosphoglycerate kinase: G7067_08930.
- 3-Phospho-D-glycerate <=> 3-Phosphonooxypyruvate. 3-Phospho-D-glycerate + NAD+ <=> 3-Phosphonooxypyruvate + NADH + H+ (R01513, EC 1.1.1.95). Catalysed by D-3-phosphoglycerate dehydrogenase / 2-oxoglutarate reductase: G7067_11875.
- L-Serine <=> Pyruvate. L-Serine <=> Pyruvate + Ammonia (R00220, EC 4.3.1.17). Catalysed by L-serine dehydratase: G7067_12845.
- O-Phospho-L-serine <=> 3-Phosphonooxypyruvate. O-Phospho-L-serine + 2-Oxoglutarate <=> 3-Phosphonooxypyruvate + L-Glutamate (R04173, EC 2.6.1.52). Catalysed by phosphoserine aminotransferase: G7067_00460.
- L-Cystathionine <=> L-Homocysteine. L-Cystathionine + H2O <=> L-Homocysteine + Ammonia + Pyruvate (R01286, EC 4.4.1.13). Catalysed by cysteine-S-conjugate beta-lyase: G7067_13530.
- 2-(2'-Methylthio)ethylmalic acid <=> 3-(2'-Methylthio)ethylmalic acid (R08620, EC 4.2.1.170). Catalysed by 3-isopropylmalate/(R)-2-methylmalate dehydratase large subunit: leuC.
- 2-Oxo-5-methylthiopentanoic acid <=> Homomethionine. 2-Oxo-5-methylthiopentanoic acid + L-Amino acid <=> Homomethionine + 2-Oxo acid (R08622, EC 2.6.1.-). Catalysed by branched-chain amino acid aminotransferase: G7067_07805.
- D-Glycerate <=> 2-Phospho-D-glycerate. D-Glycerate + ATP <=> 2-Phospho-D-glycerate + ADP (R08572, EC 2.7.1.165). Catalysed by glycerate 2-kinase: G7067_02340.
- Ammonia <=> L-Glutamine. L-Glutamine + H2O <=> L-Glutamate + Ammonia (R00256, EC 3.5.1.2, 6.3.5.5). Catalysed by carbamoyl-phosphate synthase small subunit: carA; phosphoribosylformylglycinamidine synthase subunit PurQ / glutaminase: purQ (G7067_00625).
- L-Proline <=> (S)-1-Pyrroline-5-carboxylate. L-Proline + NAD+ <=> (S)-1-Pyrroline-5-carboxylate + NADH + H+ (R01248, EC 1.5.1.2). Catalysed by pyrroline-5-carboxylate reductase: G7067_01500.
- L-Proline <=> (S)-1-Pyrroline-5-carboxylate. L-Proline + NADP+ <=> (S)-1-Pyrroline-5-carboxylate + NADPH + H+ (R01251, EC 1.5.1.2). Catalysed by pyrroline-5-carboxylate reductase: G7067_01500.
- L-Proline <=> (S)-1-Pyrroline-5-carboxylate. L-Proline + Quinone <=> (S)-1-Pyrroline-5-carboxylate + Hydroquinone (R01253, EC 1.5.5.2). Catalysed by RHH-type transcriptional regulator, proline utilization regulon repressor / proline dehydrogenase / delta 1-pyrroline-5-carboxylate dehydrogenase: G7067_02130.
- ATP + Glycerol <=> ADP + sn-Glycerol 3-phosphate (R00847, EC 2.7.1.30). Catalysed by glycerol kinase: glpK (G7067_10645).
- Links sn-Glycerol 3-phosphate and Glycerol. sn-Glycerol 3-phosphate + H2O <=> Glycerol + Orthophosphate (R00841, EC 3.1.3.21). Catalysed by glycerol-1-phosphatase: G7067_05485.
- Links D-Glyceraldehyde and D-Glycerate. D-Glyceraldehyde + NAD+ + H2O <=> D-Glycerate + NADH + H+ (R01752, EC 1.2.1.3). Catalysed by aldehyde dehydrogenase (NAD+): G7067_05070.
- Phosphatidate <=> CDP-diacylglycerol. CTP + Phosphatidate <=> Diphosphate + CDP-diacylglycerol (R01799, EC 2.7.7.41). Catalysed by phosphatidate cytidylyltransferase: G7067_10740.
- Phosphatidate <=> 1-Acyl-sn-glycerol 3-phosphate. Phosphatidate + CoA <=> 1-Acyl-sn-glycerol 3-phosphate + Acyl-CoA (R02241, EC 2.3.1.51). Catalysed by 1-acyl-sn-glycerol-3-phosphate acyltransferase: G7067_08000.
- 1,2-Diacyl-sn-glycerol <=> Phosphatidate. ATP + 1,2-Diacyl-sn-glycerol <=> ADP + Phosphatidate (R02240, EC 2.7.1.107). Catalysed by diacylglycerol kinase (ATP): G7067_01245, G7067_04240, G7067_05315.
- ADP <=> ATP. ATP + NDP <=> ADP + Nucleoside triphosphate (R00331, EC 2.7.4.6). Catalysed by nucleoside-diphosphate kinase: ndk (G7067_08995).
- N-Acetyl-L-glutamate 5-semialdehyde <=> N-Acetyl-L-glutamate 5-phosphate. N-Acetyl-L-glutamate 5-semialdehyde + Orthophosphate + NADP+ <=> N-Acetyl-L-glutamate 5-phosphate + NADPH + H+ (R03443, EC 1.2.1.38). Catalysed by N-acetyl-gamma-glutamyl-phosphate reductase: G7067_11405.
- sn-Glycerol 3-phosphate <=> Glycerone phosphate. sn-Glycerol 3-phosphate + NAD+ <=> Glycerone phosphate + NADH + H+ (R00842, EC 1.1.1.94). Catalysed by glycerol-3-phosphate dehydrogenase (NAD(P)+): G7067_10285.
- sn-Glycerol 3-phosphate <=> Glycerone phosphate. sn-Glycerol 3-phosphate + NADP+ <=> Glycerone phosphate + NADPH + H+ (R00844, EC 1.1.1.94). Catalysed by glycerol-3-phosphate dehydrogenase (NAD(P)+): G7067_10285.
- sn-Glycerol 3-phosphate <=> Glycerone phosphate. sn-Glycerol 3-phosphate + FAD <=> Glycerone phosphate + FADH2 (R00848, EC 1.1.5.3). Catalysed by glycerol-3-phosphate dehydrogenase: G7067_10640.
- D-Ribulose 5-phosphate <=> D-Xylulose 5-phosphate (R01529, EC 5.1.3.1). Catalysed by ribulose-phosphate 3-epimerase: rpe (G7067_08240).
- 2-Polyprenyl-6-methoxy-1,4-benzoquinone <=> 2-Polyprenyl-3-methyl-6-methoxy-1,4-benzoquinone. 2-Polyprenyl-6-methoxy-1,4-benzoquinone + S-Adenosyl-L-methionine <=> 2-Polyprenyl-3-methyl-6-methoxy-1,4-benzoquinone + S-Adenosyl-L-homocysteine (R08774). Catalysed by demethylmenaquinone methyltransferase / 2-methoxy-6-polyprenyl-1,4-benzoquinol methylase: ubiE.
- D-Fructose 6-phosphate <=> D-Fructose 1,6-bisphosphate. ATP + D-Fructose 6-phosphate <=> ADP + D-Fructose 1,6-bisphosphate (R00756, EC 2.7.1.11). Catalysed by ATP-dependent phosphofructokinase / diphosphate-dependent phosphofructokinase: G7067_05055.
- D-Fructose 1,6-bisphosphate <=> Glycerone phosphate + D-Glyceraldehyde 3-phosphate (R01068, EC 4.1.2.13). Catalysed by fructose-bisphosphate aldolase, class II: fbaA (G7067_13415).
- D-Glyceraldehyde 3-phosphate <=> Glycerone phosphate (R01015, EC 5.3.1.1). Catalysed by triosephosphate isomerase (TIM): G7067_08925.
- D-Glyceraldehyde 3-phosphate <=> 3-Phospho-D-glyceroyl phosphate. D-Glyceraldehyde 3-phosphate + Orthophosphate + NAD+ <=> 3-Phospho-D-glyceroyl phosphate + NADH + H+ (R01061, EC 1.2.1.12). Catalysed by glyceraldehyde 3-phosphate dehydrogenase (phosphorylating): G7067_09475, gap (G7067_11990).
- D-Glyceraldehyde 3-phosphate + D-Fructose 6-phosphate <=> D-Erythrose 4-phosphate + D-Xylulose 5-phosphate. D-Fructose 6-phosphate + D-Glyceraldehyde 3-phosphate <=> D-Erythrose 4-phosphate + D-Xylulose 5-phosphate (R01067, EC 2.2.1.1). Catalysed by transketolase: G7067_08895.
- D-Glyceraldehyde 3-phosphate + Sedoheptulose 7-phosphate <=> D-Xylulose 5-phosphate + D-Ribose 5-phosphate. Sedoheptulose 7-phosphate + D-Glyceraldehyde 3-phosphate <=> D-Ribose 5-phosphate + D-Xylulose 5-phosphate (R01641, EC 2.2.1.1). Catalysed by transketolase: G7067_08895.
- D-Ribose 5-phosphate <=> 5-Phospho-alpha-D-ribose 1-diphosphate. ATP + D-Ribose 5-phosphate <=> AMP + 5-Phospho-alpha-D-ribose 1-diphosphate (R01049, EC 2.7.6.1). Catalysed by ribose-phosphate pyrophosphokinase: G7067_12405.
- D-Ribose 5-phosphate <=> D-Ribulose 5-phosphate (R01056, EC 5.3.1.6). Catalysed by ribose 5-phosphate isomerase B: G7067_10520.
- D-Fructose 6-phosphate <=> D-Fructose 1,6-bisphosphate. D-Fructose 1,6-bisphosphate + H2O <=> D-Fructose 6-phosphate + Orthophosphate (R00762, EC 3.1.3.11). Catalysed by fructose-1,6-bisphosphatase II: glpX (G7067_13410).
- D-Fructose 6-phosphate <=> D-Fructose 1,6-bisphosphate. Diphosphate + D-Fructose 6-phosphate <=> Orthophosphate + D-Fructose 1,6-bisphosphate (R00764, EC 2.7.1.90). Catalysed by ATP-dependent phosphofructokinase / diphosphate-dependent phosphofructokinase: G7067_05055.
- L-2-Aminoadipate <=> 2-Oxoadipate. L-2-Aminoadipate + 2-Oxoglutarate <=> 2-Oxoadipate + L-Glutamate (R01939, EC 2.6.1.39). Catalysed by 2-aminoadipate transaminase: G7067_05415.
- 2-Oxoadipate <=> Glutaryl-CoA. 2-Oxoadipate + CoA + NAD+ <=> Glutaryl-CoA + CO2 + NADH + H+ (R01933, EC 1.2.1.-). Catalysed by dihydrolipoyl dehydrogenase: lpdA.
- Glutaryl-CoA <=> Crotonoyl-CoA. Glutaryl-CoA + Electron-transferring flavoprotein <=> Crotonoyl-CoA + Reduced electron-transferring flavoprotein + CO2 (R02488, EC 1.3.8.6). Catalysed by glutaryl-CoA dehydrogenase: G7067_13505.
- Indole <=> L-Tryptophan. L-Serine + Indole <=> L-Tryptophan + H2O (R00674, EC 4.2.1.20). Catalysed by tryptophan synthase beta chain: trpB.
- L-Arginine <=> Urea + L-Ornithine. L-Arginine + H2O <=> L-Ornithine + Urea (R00551, EC 3.5.3.1). Catalysed by arginase: G7067_11210.
- Urea <=> Urea-1-carboxylate. ATP + Urea + HCO3- <=> ADP + Orthophosphate + Urea-1-carboxylate (R00774, EC 6.3.4.6). Catalysed by urea/guanidine carboxylase: G7067_02230.
- L-Arginine <=> Agmatine. L-Arginine <=> Agmatine + CO2 (R00566, EC 4.1.1.19). Catalysed by arginine decarboxylase: G7067_07535.
- Agmatine <=> N-Carbamoylputrescine. Agmatine + H2O <=> N-Carbamoylputrescine + Ammonia (R01416, EC 3.5.3.12). Catalysed by agmatine deiminase: G7067_06470.
- Propanoyl-CoA <=> (S)-Methylmalonyl-CoA. ATP + Propanoyl-CoA + HCO3- <=> ADP + Orthophosphate + (S)-Methylmalonyl-CoA (R01859, EC 6.4.1.3). Catalysed by acetyl-CoA/propionyl-CoA/long-chain acyl-CoA carboxylase, biotin carboxylase, biotin carboxyl carrier protein: G7067_01155; propionyl-CoA/long-chain acyl-CoA carboxylase carboxyl transferase subunit: G7067_04285.
- Prephenate <=> 3-(4-Hydroxyphenyl)pyruvate. Prephenate + NAD+ <=> 3-(4-Hydroxyphenyl)pyruvate + CO2 + NADH + H+ (R01728, EC 1.3.1.12). Catalysed by prephenate dehydrogenase: G7067_05555.
- Isocitrate <=> Oxalosuccinate. Isocitrate + NADP+ <=> Oxalosuccinate + NADPH + H+ (R01899, EC 1.1.1.42). Catalysed by isocitrate dehydrogenase: G7067_04465.
- Oxalosuccinate <=> 2-Oxoglutarate. Oxalosuccinate <=> 2-Oxoglutarate + CO2 (R00268, EC 1.1.1.42). Catalysed by isocitrate dehydrogenase: G7067_04465.
- (S)-Malate <=> Fumarate. (S)-Malate <=> Fumarate + H2O (R01082, EC 4.2.1.2). Catalysed by fumarate hydratase, class II: G7067_13480.
- D-Glucose 6-phosphate <=> D-Glucose. ATP + D-Glucose <=> ADP + D-Glucose 6-phosphate (R00299, EC 2.7.1.2). Catalysed by glucokinase: G7067_04460.
- D-Glucose 6-phosphate <=> 1D-myo-Inositol 3-phosphate (R07324, EC 5.5.1.4). Catalysed by myo-inositol-1-phosphate synthase: G7067_02745.
- 1D-myo-Inositol 3-phosphate <=> myo-Inositol. 1D-myo-Inositol 3-phosphate + H2O <=> myo-Inositol + Orthophosphate (R01187, EC 3.1.3.25). Catalysed by myo-inositol-1(or 4)-monophosphatase: G7067_12080.
- alpha,alpha-Trehalose <=> D-Glucose. alpha,alpha-Trehalose + Orthophosphate <=> D-Glucose + beta-D-Glucose 1-phosphate (R02727, EC 2.4.1.64). Catalysed by alpha,alpha-trehalose phosphorylase: G7067_11380.
- L-Homoserine <=> O-Succinyl-L-homoserine. Succinyl-CoA + L-Homoserine <=> CoA + O-Succinyl-L-homoserine (R01777, EC 2.3.1.46). Catalysed by homoserine O-acetyltransferase/O-succinyltransferase: G7067_06550.
- Succinate <=> Succinyl-CoA. ATP + Succinate + CoA <=> ADP + Orthophosphate + Succinyl-CoA (R00405, EC 6.2.1.5). Catalysed by succinyl-CoA synthetase alpha subunit: sucD (G7067_06390); succinyl-CoA synthetase beta subunit: sucC (G7067_06385).
- Succinate <=> Fumarate. Quinone + Succinate <=> Hydroquinone + Fumarate (R02164, EC 1.3.5.1). Catalysed by succinate dehydrogenase flavoprotein subunit: G7067_04005; succinate dehydrogenase iron-sulfur subunit: G7067_04010; succinate dehydrogenase cytochrome b subunit: sdhC (G7067_03995); succinate dehydrogenase membrane anchor subunit: G7067_04000.
- L-Threonine <=> Glycine. L-Threonine <=> Glycine + Acetaldehyde (R00751, EC 4.1.2.48). Catalysed by threonine aldolase: G7067_03520.
- Fe-coproporphyrin III <=> Coproporphyrin III. Fe-coproporphyrin III + 2 H+ <=> Coproporphyrin III + Fe2+ (R11329, EC 4.99.1.9). Catalysed by protoporphyrin/coproporphyrin ferrochelatase: G7067_02890.
- Aminofructose 6-phosphate <=> Iminoerythrose 4-phosphate. Aminofructose 6-phosphate + D-Ribose 5-phosphate <=> Iminoerythrose 4-phosphate + Sedoheptulose 7-phosphate (R06590, EC 2.2.1.1). Catalysed by transketolase: G7067_08895.
- AMP <=> ADP. ATP + AMP <=> 2 ADP (R00127, EC 2.7.4.3). Catalysed by adenylate kinase: G7067_06125.
- IMP <=> Xanthosine 5'-phosphate. IMP + NAD+ + H2O <=> Xanthosine 5'-phosphate + NADH + H+ (R01130, EC 1.1.1.205). Catalysed by IMP dehydrogenase: G7067_06290.
- Xanthosine 5'-phosphate <=> Xanthine. Xanthosine 5'-phosphate + Diphosphate <=> Xanthine + 5-Phospho-alpha-D-ribose 1-diphosphate (R02142, EC 2.4.2.8). Catalysed by hypoxanthine phosphoribosyltransferase: hpt (G7067_13655).
- Xanthosine 5'-phosphate <=> Xanthosine. Xanthosine 5'-phosphate + H2O <=> Xanthosine + Orthophosphate (R02719, EC 3.1.3.5). Catalysed by 5'-nucleotidase: G7067_02825; 5'-nucleotidase: G7067_01270.
- Xanthosine <=> Xanthine. Xanthosine + Orthophosphate <=> Xanthine + alpha-D-Ribose 1-phosphate (R02297, EC 2.4.2.1). Catalysed by purine-nucleoside phosphorylase: G7067_04155.
- L-Asparagine <=> L-Aspartate. L-Asparagine + H2O <=> L-Aspartate + Ammonia (R00485, EC 3.5.1.1). Catalysed by L-asparaginase: G7067_06320.
- L-Asparagine <=> L-Aspartate. ATP + L-Aspartate + L-Glutamine + H2O <=> AMP + Diphosphate + L-Asparagine + L-Glutamate (R00578, EC 6.3.5.4). Catalysed by asparagine synthase (glutamine-hydrolysing): G7067_05700.
- Ethanol <=> Acetaldehyde. Ethanol + NAD+ <=> Acetaldehyde + NADH + H+ (R00754, EC 1.1.1.1). Catalysed by S-(hydroxymethyl)glutathione dehydrogenase / alcohol dehydrogenase: G7067_07345, G7067_09520, G7067_12750; alcohol dehydrogenase, propanol-preferring: adhP (G7067_07830), G7067_08725.
- 5-Phosphoribosylamine <=> 5-Phospho-alpha-D-ribose 1-diphosphate. 5-Phosphoribosylamine + Diphosphate + L-Glutamate <=> L-Glutamine + 5-Phospho-alpha-D-ribose 1-diphosphate + H2O (R01072, EC 2.4.2.14). Catalysed by amidophosphoribosyltransferase: purF (G7067_00575).
- L-Leucine <=> 4-Methyl-2-oxopentanoate. L-Leucine + 2-Oxoglutarate <=> 4-Methyl-2-oxopentanoate + L-Glutamate (R01090, EC 2.6.1.42). Catalysed by branched-chain amino acid aminotransferase: G7067_07805.
- Butanoyl-CoA <=> Crotonoyl-CoA. Butanoyl-CoA + FAD <=> FADH2 + Crotonoyl-CoA (R01175, EC 1.3.8.7). Catalysed by acyl-CoA dehydrogenase: G7067_00435.
- beta-D-Glucose <=> beta-D-Glucose 6-phosphate. ATP + beta-D-Glucose <=> ADP + beta-D-Glucose 6-phosphate (R01600, EC 2.7.1.2). Catalysed by glucokinase: G7067_04460.
- Apo-[acyl-carrier protein] <=> Acyl-carrier protein. CoA + Apo-[acyl-carrier protein] <=> Adenosine 3',5'-bisphosphate + Acyl-carrier protein (R01625, EC 2.7.8.7). Catalysed by holo-[acyl-carrier protein] synthase: G7067_06205.
- alpha-D-Glucose <=> alpha-D-Glucose 6-phosphate. ATP + alpha-D-Glucose <=> ADP + alpha-D-Glucose 6-phosphate (R01786, EC 2.7.1.2). Catalysed by glucokinase: G7067_04460.
- (S)-3-Hydroxybutanoyl-CoA <=> Crotonoyl-CoA. (S)-3-Hydroxybutanoyl-CoA <=> Crotonoyl-CoA + H2O (R03026, EC 4.2.1.150, 4.2.1.17). Catalysed by enoyl-CoA hydratase: G7067_11435; short-chain-enoyl-CoA hydratase: G7067_03355.
- (S)-2-Methylbutanoyl-CoA <=> 2-Methylbut-2-enoyl-CoA. (S)-2-Methylbutanoyl-CoA + Acceptor <=> 2-Methylbut-2-enoyl-CoA + Reduced acceptor (R03172, EC 1.3.8.7). Catalysed by acyl-CoA dehydrogenase: G7067_00435.
- Links (S)-2-Methylbutanoyl-CoA and CoA. (S)-2-Methylbutanoyl-CoA + Enzyme N6-(dihydrolipoyl)lysine <=> CoA + [Dihydrolipoyllysine-residue (2-methylpropanoyl)transferase] S-(2-methylbutanoyl)dihydrolipoyllysine (R03174, EC 2.3.1.168). Catalysed by 2-oxoisovalerate dehydrogenase E2 component (dihydrolipoyl transacylase): G7067_03400.
- 5-Phosphoribosylamine <=> 5'-Phosphoribosylglycinamide. ATP + 5-Phosphoribosylamine + Glycine <=> ADP + Orthophosphate + 5'-Phosphoribosylglycinamide (R04144, EC 6.3.4.13). Catalysed by phosphoribosylamine---glycine ligase: purD (G7067_00605).
- 5'-Phosphoribosylglycinamide <=> 5'-Phosphoribosyl-N-formylglycinamide. 10-Formyltetrahydrofolate + 5'-Phosphoribosylglycinamide <=> Tetrahydrofolate + 5'-Phosphoribosyl-N-formylglycinamide (R04325, EC 2.1.2.2). Catalysed by phosphoribosylglycinamide formyltransferase 1: G7067_06450.
- 5'-Phosphoribosyl-N-formylglycinamide <=> 2-(Formamido)-N1-(5'-phosphoribosyl)acetamidine. ATP + 5'-Phosphoribosyl-N-formylglycinamide + L-Glutamine + H2O <=> ADP + Orthophosphate + 2-(Formamido)-N1-(5'-phosphoribosyl)acetamidine + L-Glutamate (R04463, EC 6.3.5.3). Catalysed by phosphoribosylformylglycinamidine synthase subunit PurS: purS (G7067_00620); phosphoribosylformylglycinamidine synthase subunit PurQ / glutaminase: purQ.
- 2-(Formamido)-N1-(5'-phosphoribosyl)acetamidine <=> Aminoimidazole ribotide. ATP + 2-(Formamido)-N1-(5'-phosphoribosyl)acetamidine <=> ADP + Orthophosphate + Aminoimidazole ribotide (R04208, EC 6.3.3.1). Catalysed by phosphoribosylformylglycinamidine cyclo-ligase: G7067_00570.
- Aminoimidazole ribotide <=> 5-Carboxyamino-1-(5-phospho-D-ribosyl)imidazole. ATP + Aminoimidazole ribotide + HCO3- <=> ADP + Orthophosphate + 5-Carboxyamino-1-(5-phospho-D-ribosyl)imidazole (R07404, EC 6.3.4.18). Catalysed by 5-(carboxyamino)imidazole ribonucleotide synthase: G7067_04530.
- 5-Carboxyamino-1-(5-phospho-D-ribosyl)imidazole <=> 1-(5-Phospho-D-ribosyl)-5-amino-4-imidazolecarboxylate (R07405, EC 5.4.99.18). Catalysed by 5-(carboxyamino)imidazole ribonucleotide mutase: purE (G7067_04535).
- 1-(5-Phospho-D-ribosyl)-5-amino-4-imidazolecarboxylate <=> 1-(5'-Phosphoribosyl)-5-amino-4-(N-succinocarboxamide)-imidazole. ATP + 1-(5-Phospho-D-ribosyl)-5-amino-4-imidazolecarboxylate + L-Aspartate <=> ADP + Orthophosphate + 1-(5'-Phosphoribosyl)-5-amino-4-(N-succinocarboxamide)-imidazole (R04591, EC 6.3.2.6). Catalysed by phosphoribosylaminoimidazole-succinocarboxamide synthase: G7067_00615.
- 1-(5'-Phosphoribosyl)-5-amino-4-(N-succinocarboxamide)-imidazole <=> 1-(5'-Phosphoribosyl)-5-amino-4-imidazolecarboxamide. 1-(5'-Phosphoribosyl)-5-amino-4-(N-succinocarboxamide)-imidazole <=> Fumarate + 1-(5'-Phosphoribosyl)-5-amino-4-imidazolecarboxamide (R04559, EC 4.3.2.2). Catalysed by adenylosuccinate lyase: purB (G7067_02975).
- (2S,3S)-3-Hydroxy-2-methylbutanoyl-CoA <=> 2-Methylbut-2-enoyl-CoA. (2S,3S)-3-Hydroxy-2-methylbutanoyl-CoA <=> 2-Methylbut-2-enoyl-CoA + H2O (R04204, EC 4.2.1.17). Catalysed by enoyl-CoA hydratase: G7067_11435.
- 2-Octaprenyl-6-methoxy-1,4-benzoquinone <=> 2-Octaprenyl-3-methyl-6-methoxy-1,4-benzoquinone. 2-Octaprenyl-6-methoxy-1,4-benzoquinone + S-Adenosyl-L-methionine <=> 2-Octaprenyl-3-methyl-6-methoxy-1,4-benzoquinone + S-Adenosyl-L-homocysteine (R04990). Catalysed by demethylmenaquinone methyltransferase / 2-methoxy-6-polyprenyl-1,4-benzoquinol methylase: ubiE.
- Very-long-chain acyl-CoA <=> Very-long-chain alpha-carboxyacyl-CoA. ATP + Very-long-chain acyl-CoA + HCO3- <=> ADP + Orthophosphate + Very-long-chain alpha-carboxyacyl-CoA (R13256, EC 6.4.1.-). Catalysed by acetyl-CoA/propionyl-CoA/long-chain acyl-CoA carboxylase, biotin carboxylase, biotin carboxyl carrier protein: G7067_01155; propionyl-CoA/long-chain acyl-CoA carboxylase carboxyl transferase subunit: G7067_04285.
- UDP-glucose <=> D-Glucose 1-phosphate. UTP + D-Glucose 1-phosphate <=> Diphosphate + UDP-glucose (R00289, EC 2.7.7.9). Catalysed by UTP--glucose-1-phosphate uridylyltransferase: G7067_00360.
- UDP-glucose <=> alpha,alpha'-Trehalose 6-phosphate. UDP-glucose + alpha-D-Glucose 6-phosphate <=> UDP + alpha,alpha'-Trehalose 6-phosphate (R02737, EC 2.4.1.15). Catalysed by trehalose 6-phosphate synthase/phosphatase: G7067_13130.
- alpha,alpha'-Trehalose 6-phosphate <=> alpha,alpha-Trehalose. alpha,alpha'-Trehalose 6-phosphate + H2O <=> alpha,alpha-Trehalose + Orthophosphate (R02778, EC 3.1.3.12). Catalysed by trehalose 6-phosphate synthase/phosphatase: G7067_13130.
- (S)-3-Methyl-2-oxopentanoic acid + Enzyme N6-(lipoyl)lysine <=> [Dihydrolipoyllysine-residue (2-methylpropanoyl)transferase] S-(2-methylbutanoyl)dihydrolipoyllysine + CO2 (R04225, EC 1.2.4.4). Catalysed by 2-oxoisovalerate dehydrogenase E1 component subunit alpha: G7067_03020, pdhA (G7067_03410); 2-oxoisovalerate dehydrogenase E1 component subunit beta: G7067_03025, G7067_03405.
- Prephytoene diphosphate <=> all-trans-Phytoene + Diphosphate (R07270, EC 2.5.1.32). Catalysed by 15-cis-phytoene synthase: G7067_09115.
- Enzyme N6-(dihydrolipoyl)lysine + NAD+ <=> Enzyme N6-(lipoyl)lysine + NADH + H+ (R07618, EC 1.8.1.4). Catalysed by dihydrolipoyl dehydrogenase: lpdA.

## Other genes on the map
- G7067_06400: hypothetical protein [K21167]

The pathway described above: Biosynthesis of secondary metabolites - Leucobacter insecticola
KEGG pathway lins01110

## Modules complete in this genome
- Riboflavin biosynthesis, plants and bacteria, GTP => riboflavin/FMN/FAD (M00125)
- C10-C20 isoprenoid biosynthesis, bacteria (M00364)

## Related pathways
- Glycolysis / Gluconeogenesis; Citrate cycle (TCA cycle); Pentose phosphate pathway; Mycolic acid biosynthesis; Ubiquinone and other terpenoid-quinone biosynthesis; Arginine biosynthesis; Purine metabolism; Alanine, aspartate and glutamate metabolism; Glycine, serine and threonine metabolism; Monobactam biosynthesis; Cysteine and methionine metabolism; Valine, leucine and isoleucine degradation; Valine, leucine and isoleucine biosynthesis; Lysine biosynthesis; Histidine metabolism; Tryptophan metabolism; Phenylalanine, tyrosine and tryptophan biosynthesis; Novobiocin biosynthesis; Cyanoamino acid metabolism; Starch and sucrose metabolism; Streptomycin biosynthesis; Glycerophospholipid metabolism; Glyoxylate and dicarboxylate metabolism; Butanoate metabolism; Riboflavin metabolism; Pantothenate and CoA biosynthesis; Porphyrin metabolism; Terpenoid backbone biosynthesis; Carotenoid biosynthesis
